A KEGG organism pathway
Organism: Prosthecochloris sp. GSB1 (Prokaryotes > Bacteria > Chlorobiota > Prosthecochloris) (part 2 of 3)
Projected from a reference pathway through KEGG orthologs, so not all of it need apply to this organism.

Further reactions:
* Acetyl-CoA <=> Malonyl-CoA. ATP + Acetyl-CoA + HCO3- <=> ADP + Orthophosphate + Malonyl-CoA (R00742, EC 6.4.1.2). Catalysed by acetyl-CoA carboxylase, biotin carboxylase subunit: accC (CHL67_01495), CHL67_05775; acetyl-CoA carboxylase carboxyl transferase subunit alpha: CHL67_01515; acetyl-CoA carboxylase carboxyl transferase subunit beta: CHL67_09790; acetyl-CoA carboxylase biotin carboxyl carrier protein: accB (CHL67_01500).
* Acetaldehyde <=> Acetate. Acetaldehyde + NAD+ + H2O <=> Acetate + NADH + H+ (R00710, EC 1.2.1.3). Catalysed by aldehyde dehydrogenase (NAD+): CHL67_08365, CHL67_10200.
* Acetate <=> Acetyl-CoA. ATP + Acetate + CoA <=> AMP + Diphosphate + Acetyl-CoA (R00235, EC 6.2.1.1). Catalysed by acetyl-CoA synthetase: acs (CHL67_09160).
* Malonyl-CoA <=> Dodecanoyl-[acyl-carrier protein]. Malonyl-CoA + Acetyl-CoA <=> Dodecanoyl-[acyl-carrier protein] (R11671). Catalysed by 3-oxoacyl-[acyl-carrier protein] reductase: CHL67_00860; enoyl-[acyl-carrier protein] reductase I: CHL67_03100; [acyl-carrier-protein] S-malonyltransferase: fabD.
* L-Aspartate <=> Oxaloacetate. L-Aspartate + 2-Oxoglutarate <=> Oxaloacetate + L-Glutamate (R00355, EC 2.6.1.1). Catalysed by aspartate aminotransferase: CHL67_04615.
* Pyruvate <=> Acetyl-CoA. Pyruvate + CoA + NAD+ <=> Acetyl-CoA + CO2 + NADH + H+ (R00209, EC 1.2.1.104). Catalysed by dihydrolipoyl dehydrogenase: lpdA.
* Pyruvate <=> Acetyl-CoA. 2 Reduced ferredoxin + Acetyl-CoA + CO2 + 2 H+ <=> 2 Oxidized ferredoxin + Pyruvate + CoA (R01196, EC 1.2.7.1, 1.2.7.11). Catalysed by 2-oxoglutarate/2-oxoacid ferredoxin oxidoreductase subunit alpha: CHL67_01525, CHL67_04165; 2-oxoglutarate/2-oxoacid ferredoxin oxidoreductase subunit beta: CHL67_01520, CHL67_04170; pyruvate-ferredoxin/flavodoxin oxidoreductase: nifJ (CHL67_09040).
* Oxaloacetate <=> Phosphoenolpyruvate. GTP + Oxaloacetate <=> GDP + Phosphoenolpyruvate + CO2 (R00431, EC 4.1.1.32). Catalysed by phosphoenolpyruvate carboxykinase (GTP): CHL67_00275.
* Oxaloacetate <=> Phosphoenolpyruvate. ITP + Oxaloacetate <=> IDP + Phosphoenolpyruvate + CO2 (R00726, EC 4.1.1.32). Catalysed by phosphoenolpyruvate carboxykinase (GTP): CHL67_00275.
* Sinapyl alcohol <=> Syringyl lignin (R03919, EC 1.11.1.21). Catalysed by catalase-peroxidase: katG (CHL67_00675).
* L-Tyrosine <=> 3-(4-Hydroxyphenyl)pyruvate. L-Tyrosine + 2-Oxoglutarate <=> 3-(4-Hydroxyphenyl)pyruvate + L-Glutamate (R00734, EC 2.6.1.1, 2.6.1.9). Catalysed by aspartate aminotransferase: CHL67_04615; histidinol-phosphate aminotransferase: hisC.
* Coniferyl alcohol <=> Guaiacyl lignin (R02596, EC 1.11.1.21). Catalysed by catalase-peroxidase: katG.
* 4-Coumaryl alcohol <=> p-Hydroxyphenyl lignin (R04007, EC 1.11.1.21). Catalysed by catalase-peroxidase: katG.
* Geranylgeranyl diphosphate <=> Phytyl diphosphate. Geranylgeranyl diphosphate + 3 H+ + 3 NADPH <=> Phytyl diphosphate + 3 NADP+ (R02063, EC 1.3.1.83). Catalysed by geranylgeranyl diphosphate/geranylgeranyl-bacteriochlorophyllide a reductase: CHL67_00125.
* all-trans-Neurosporene <=> Chloroxanthin. all-trans-Neurosporene + H2O <=> Chloroxanthin (R07532, EC 4.2.1.131). Catalysed by carotenoid 1,2-hydratase: CHL67_02450.
* Spheroidene <=> Hydroxyspheroidene. Spheroidene + H2O <=> Hydroxyspheroidene (R07536, EC 4.2.1.131). Catalysed by carotenoid 1,2-hydratase: CHL67_02450.
* Spheroidenone <=> Hydroxyspheroidenone. Spheroidenone + H2O <=> Hydroxyspheroidenone (R07539, EC 4.2.1.131). Catalysed by carotenoid 1,2-hydratase: CHL67_02450.
* Dimethylallyl diphosphate <=> tRNA containing 6-isopentenyladenosine. Dimethylallyl diphosphate + tRNA adenine <=> Diphosphate + tRNA containing 6-isopentenyladenosine (R01122, EC 2.5.1.75). Catalysed by tRNA dimethylallyltransferase: CHL67_04665.
* Dimethylallyl diphosphate <=> 1-Hydroxy-2-methyl-2-butenyl 4-diphosphate. Dimethylallyl diphosphate + 2 Oxidized ferredoxin + H2O <=> 1-Hydroxy-2-methyl-2-butenyl 4-diphosphate + 2 Reduced ferredoxin + 2 H+ (R08210, EC 1.17.7.4). Catalysed by 4-hydroxy-3-methylbut-2-en-1-yl diphosphate reductase: CHL67_02335.
* L-Valine <=> 3-Methyl-2-oxobutanoic acid. L-Valine + Pyruvate <=> 3-Methyl-2-oxobutanoic acid + L-Alanine (R01215, EC 2.6.1.66). Catalysed by alanine-synthesizing transaminase: CHL67_08060.
* 2-Oxoglutarate <=> Succinyl-CoA. 2 Reduced ferredoxin + Succinyl-CoA + CO2 + 2 H+ <=> 2 Oxidized ferredoxin + 2-Oxoglutarate + CoA (R01197, EC 1.2.7.11, 1.2.7.3). Catalysed by 2-oxoglutarate/2-oxoacid ferredoxin oxidoreductase subunit alpha: CHL67_01525, CHL67_04165; 2-oxoglutarate/2-oxoacid ferredoxin oxidoreductase subunit beta: CHL67_01520, CHL67_04170.
* 2-Oxoglutarate <=> Succinyl-CoA. 2-Oxoglutarate + CoA + NAD+ <=> Succinyl-CoA + CO2 + NADH + H+ (R08549, EC 1.2.1.105). Catalysed by dihydrolipoyl dehydrogenase: lpdA.
* L-Glutamate <=> 2-Oxoglutarate. 2 L-Glutamate + NADP+ <=> L-Glutamine + 2-Oxoglutarate + NADPH + H+ (R00114, EC 1.4.1.13). Catalysed by glutamate synthase (NADPH) large chain: CHL67_08610; glutamate synthase (NADPH) small chain: CHL67_08605, gltA (CHL67_09520).
* L-Glutamate <=> L-Glutamyl 5-phosphate. ATP + L-Glutamate <=> ADP + L-Glutamyl 5-phosphate (R00239, EC 2.7.2.11). Catalysed by glutamate 5-kinase: proB (CHL67_03390).
* L-Glutamate <=> N-Acetyl-L-glutamate. Acetyl-CoA + L-Glutamate <=> CoA + N-Acetyl-L-glutamate (R00259, EC 2.3.1.1). Catalysed by amino-acid N-acetyltransferase: CHL67_10940; glutamate N-acetyltransferase / amino-acid N-acetyltransferase: CHL67_06065.
* N-Acetyl-L-glutamate <=> N-Acetyl-L-glutamate 5-phosphate. ATP + N-Acetyl-L-glutamate <=> ADP + N-Acetyl-L-glutamate 5-phosphate (R02649, EC 2.7.2.8). Catalysed by acetylglutamate kinase: argB (CHL67_06070).
* Uroporphyrinogen I <=> Coproporphyrinogen I. Uroporphyrinogen I <=> Coproporphyrinogen I + 4 CO2 (R04972, EC 4.1.1.37). Catalysed by uroporphyrinogen decarboxylase: CHL67_01275.
* Coproporphyrinogen III <=> Coproporphyrin III. Coproporphyrinogen III + 3 Oxygen <=> Coproporphyrin III + 3 Hydrogen peroxide (R04178, EC 1.3.3.15). Catalysed by protoporphyrinogen/coproporphyrinogen III oxidase: CHL67_10280.
* Protoporphyrin <=> Magnesium protoporphyrin. ATP + Protoporphyrin + Magnesium cation + H2O <=> ADP + Orthophosphate + Magnesium protoporphyrin + 2 H+ (R03877, EC 6.6.1.1). Catalysed by magnesium chelatase subunit H: bchH (CHL67_04245), bchH (CHL67_10445), CHL67_10455; magnesium chelatase subunit D: bchD (CHL67_04240), CHL67_05040; magnesium chelatase subunit I: bchI (CHL67_04235), CHL67_05045.
* Magnesium protoporphyrin <=> Magnesium protoporphyrin monomethyl ester. S-Adenosyl-L-methionine + Magnesium protoporphyrin <=> S-Adenosyl-L-homocysteine + Magnesium protoporphyrin monomethyl ester (R04237, EC 2.1.1.11). Catalysed by magnesium-protoporphyrin O-methyltransferase: CHL67_10460.
* 13(1)-Oxo-magnesium-protoporphyrin IX 13-monomethyl ester <=> Divinylprotochlorophyllide. 13(1)-Oxo-magnesium-protoporphyrin IX 13-monomethyl ester + S-Adenosyl-L-methionine <=> Divinylprotochlorophyllide + 5'-Deoxyadenosine + L-Methionine (R06270, EC 1.21.98.3). Catalysed by anaerobic magnesium-protoporphyrin IX monomethyl ester cyclase: bchE (CHL67_10465).
* 13(1)-Hydroxy-magnesium-protoporphyrin IX 13-monomethyl ester <=> 13(1)-Oxo-magnesium-protoporphyrin IX 13-monomethyl ester. 13(1)-Hydroxy-magnesium-protoporphyrin IX 13-monomethyl ester + S-Adenosyl-L-methionine <=> 13(1)-Oxo-magnesium-protoporphyrin IX 13-monomethyl ester + 5'-Deoxyadenosine + L-Methionine (R06269, EC 1.21.98.3). Catalysed by anaerobic magnesium-protoporphyrin IX monomethyl ester cyclase: bchE.
* Magnesium protoporphyrin monomethyl ester <=> 13(1)-Hydroxy-magnesium-protoporphyrin IX 13-monomethyl ester. Magnesium protoporphyrin monomethyl ester + S-Adenosyl-L-methionine + H2O <=> 13(1)-Hydroxy-magnesium-protoporphyrin IX 13-monomethyl ester + 5'-Deoxyadenosine + L-Methionine (R06268, EC 1.21.98.3). Catalysed by anaerobic magnesium-protoporphyrin IX monomethyl ester cyclase: bchE.
* 3-Phospho-D-glycerate <=> 3-Phospho-D-glyceroyl phosphate. ATP + 3-Phospho-D-glycerate <=> ADP + 3-Phospho-D-glyceroyl phosphate (R01512, EC 2.7.2.3). Catalysed by phosphoglycerate kinase: pgk (CHL67_11755).
* 3-Phospho-D-glycerate <=> 3-Phosphonooxypyruvate. 3-Phospho-D-glycerate + NAD+ <=> 3-Phosphonooxypyruvate + NADH + H+ (R01513, EC 1.1.1.95). Catalysed by D-3-phosphoglycerate dehydrogenase / 2-oxoglutarate reductase: CHL67_04705.
* L-Serine <=> O-Phospho-L-serine. O-Phospho-L-serine + H2O <=> L-Serine + Orthophosphate (R00582, EC 3.1.3.3). Catalysed by phosphoserine phosphatase: serB (CHL67_01650), CHL67_06435.
* O-Phospho-L-serine <=> 3-Phosphonooxypyruvate. O-Phospho-L-serine + 2-Oxoglutarate <=> 3-Phosphonooxypyruvate + L-Glutamate (R04173, EC 2.6.1.52). Catalysed by phosphoserine aminotransferase: CHL67_06890.
* L-Serine <=> L-Cysteine. L-Serine + Hydrogen sulfide <=> L-Cysteine + H2O (R00891, EC 4.2.1.22). Catalysed by cystathionine beta-synthase: CHL67_10330.
* L-Serine <=> L-Cystathionine. L-Serine + L-Homocysteine <=> L-Cystathionine + H2O (R01290, EC 4.2.1.22). Catalysed by cystathionine beta-synthase: CHL67_10330.
* L-Homocysteine <=> L-Methionine. 5-Methyltetrahydrofolate + L-Homocysteine <=> Tetrahydrofolate + L-Methionine (R00946, EC 2.1.1.13). Catalysed by 5-methyltetrahydrofolate--homocysteine methyltransferase: CHL67_10085.
* 2-(2'-Methylthio)ethylmalic acid <=> 3-(2'-Methylthio)ethylmalic acid (R08620, EC 4.2.1.170). Catalysed by 3-isopropylmalate/(R)-2-methylmalate dehydratase large subunit: CHL67_07700.
* 2-Oxo-5-methylthiopentanoic acid <=> Homomethionine. 2-Oxo-5-methylthiopentanoic acid + L-Amino acid <=> Homomethionine + 2-Oxo acid (R08622, EC 2.6.1.-). Catalysed by branched-chain amino acid aminotransferase: CHL67_08950.
* L-Homocysteine <=> L-Methionine. 5-Methyltetrahydropteroyltri-L-glutamate + L-Homocysteine <=> Tetrahydropteroyltri-L-glutamate + L-Methionine (R04405, EC 2.1.1.14). Catalysed by 5-methyltetrahydropteroyltriglutamate--homocysteine methyltransferase: CHL67_05055.
* 2-Phospho-D-glycerate <=> Phosphoenolpyruvate. 2-Phospho-D-glycerate <=> Phosphoenolpyruvate + H2O (R00658, EC 4.2.1.11). Catalysed by enolase 1/2/3: CHL67_01415.
* 2-Phospho-D-glycerate <=> 3-Phospho-D-glycerate (R01518, EC 5.4.2.11). Catalysed by 2,3-bisphosphoglycerate-dependent phosphoglycerate mutase: gpmA (CHL67_08615).
* Ammonia <=> L-Glutamine. L-Glutamine + H2O <=> L-Glutamate + Ammonia (R00256, EC 3.5.1.2, 6.3.5.5). Catalysed by carbamoyl-phosphate synthase large subunit: CHL67_08760, CHL67_09240; carbamoyl-phosphate synthase small subunit: CHL67_11030; phosphoribosylformylglycinamidine synthase subunit PurQ / glutaminase: CHL67_04055.
* L-Proline <=> (S)-1-Pyrroline-5-carboxylate. L-Proline + NAD+ <=> (S)-1-Pyrroline-5-carboxylate + NADH + H+ (R01248, EC 1.5.1.2). Catalysed by pyrroline-5-carboxylate reductase: proC (CHL67_11080).
* L-Proline <=> (S)-1-Pyrroline-5-carboxylate. L-Proline + NADP+ <=> (S)-1-Pyrroline-5-carboxylate + NADPH + H+ (R01251, EC 1.5.1.2). Catalysed by pyrroline-5-carboxylate reductase: proC.
* ATP + Glycerol <=> ADP + sn-Glycerol 3-phosphate (R00847, EC 2.7.1.30). Catalysed by glycerol kinase: glpK (CHL67_03705).
* Links D-Glyceraldehyde and D-Glycerate. D-Glyceraldehyde + NAD+ + H2O <=> D-Glycerate + NADH + H+ (R01752, EC 1.2.1.3). Catalysed by aldehyde dehydrogenase (NAD+): CHL67_08365, CHL67_10200.
* CDP-diacylglycerol <=> Phosphatidylserine. CDP-diacylglycerol + L-Serine <=> CMP + Phosphatidylserine (R01800, EC 2.7.8.8). Catalysed by CDP-diacylglycerol---serine O-phosphatidyltransferase: pssA (CHL67_04045).
* Phosphatidylserine <=> Phosphatidylethanolamine. Phosphatidylserine <=> Phosphatidylethanolamine + CO2 (R02055, EC 4.1.1.65). Catalysed by phosphatidylserine decarboxylase: CHL67_09000.
* Phosphatidate <=> 1-Acyl-sn-glycerol 3-phosphate. Phosphatidate + CoA <=> 1-Acyl-sn-glycerol 3-phosphate + Acyl-CoA (R02241, EC 2.3.1.51). Catalysed by 1-acyl-sn-glycerol-3-phosphate acyltransferase: CHL67_01305, CHL67_06535.
* ADP <=> ATP. ATP + NDP <=> ADP + Nucleoside triphosphate (R00331, EC 2.7.4.6). Catalysed by nucleoside-diphosphate kinase: CHL67_10580.
* L-Glutamate 5-semialdehyde <=> L-Glutamyl 5-phosphate. L-Glutamate 5-semialdehyde + Orthophosphate + NADP+ <=> L-Glutamyl 5-phosphate + NADPH + H+ (R03313, EC 1.2.1.41). Catalysed by glutamate-5-semialdehyde dehydrogenase: CHL67_03385.
* N-Acetyl-L-glutamate 5-semialdehyde <=> N-Acetyl-L-glutamate 5-phosphate. N-Acetyl-L-glutamate 5-semialdehyde + Orthophosphate + NADP+ <=> N-Acetyl-L-glutamate 5-phosphate + NADPH + H+ (R03443, EC 1.2.1.38). Catalysed by N-acetyl-gamma-glutamyl-phosphate reductase: CHL67_06060.
* sn-Glycerol 3-phosphate <=> Glycerone phosphate. sn-Glycerol 3-phosphate + NAD+ <=> Glycerone phosphate + NADH + H+ (R00842, EC 1.1.1.94). Catalysed by glycerol-3-phosphate dehydrogenase (NAD(P)+): CHL67_11325.
* sn-Glycerol 3-phosphate <=> Glycerone phosphate. sn-Glycerol 3-phosphate + NADP+ <=> Glycerone phosphate + NADPH + H+ (R00844, EC 1.1.1.94). Catalysed by glycerol-3-phosphate dehydrogenase (NAD(P)+): CHL67_11325.
* sn-Glycerol 3-phosphate <=> 1-Acyl-sn-glycerol 3-phosphate. Acyl phosphate + sn-Glycerol 3-phosphate <=> 1-Acyl-sn-glycerol 3-phosphate + Orthophosphate (R12241, EC 2.3.1.275). Catalysed by acyl phosphate:glycerol-3-phosphate acyltransferase: CHL67_11330.
* D-Ribulose 5-phosphate <=> D-Xylulose 5-phosphate (R01529, EC 5.1.3.1). Catalysed by ribulose-phosphate 3-epimerase: CHL67_09230.
* 2-Polyprenyl-6-methoxy-1,4-benzoquinone <=> 2-Polyprenyl-3-methyl-6-methoxy-1,4-benzoquinone. 2-Polyprenyl-6-methoxy-1,4-benzoquinone + S-Adenosyl-L-methionine <=> 2-Polyprenyl-3-methyl-6-methoxy-1,4-benzoquinone + S-Adenosyl-L-homocysteine (R08774). Catalysed by demethylmenaquinone methyltransferase / 2-methoxy-6-polyprenyl-1,4-benzoquinol methylase: CHL67_09550.
* D-Fructose 6-phosphate <=> D-Fructose 1,6-bisphosphate. ATP + D-Fructose 6-phosphate <=> ADP + D-Fructose 1,6-bisphosphate (R00756, EC 2.7.1.11). Catalysed by 6-phosphofructokinase 1: CHL67_08945.
* D-Fructose 1,6-bisphosphate <=> Glycerone phosphate + D-Glyceraldehyde 3-phosphate (R01068, EC 4.1.2.13). Catalysed by fructose-bisphosphate aldolase, class II: fba (CHL67_06150).
* D-Glyceraldehyde 3-phosphate <=> Glycerone phosphate (R01015, EC 5.3.1.1). Catalysed by triosephosphate isomerase (TIM): CHL67_03455.
* D-Glyceraldehyde 3-phosphate <=> 3-Phospho-D-glyceroyl phosphate. D-Glyceraldehyde 3-phosphate + Orthophosphate + NAD+ <=> 3-Phospho-D-glyceroyl phosphate + NADH + H+ (R01061, EC 1.2.1.12). Catalysed by glyceraldehyde 3-phosphate dehydrogenase (phosphorylating): gap (CHL67_03365).
* D-Glyceraldehyde 3-phosphate + D-Fructose 6-phosphate <=> D-Erythrose 4-phosphate + D-Xylulose 5-phosphate. D-Fructose 6-phosphate + D-Glyceraldehyde 3-phosphate <=> D-Erythrose 4-phosphate + D-Xylulose 5-phosphate (R01067, EC 2.2.1.1). Catalysed by transketolase: CHL67_04600, CHL67_06795, tkt (CHL67_10135).
* D-Glyceraldehyde 3-phosphate + Sedoheptulose 7-phosphate <=> D-Xylulose 5-phosphate + D-Ribose 5-phosphate. Sedoheptulose 7-phosphate + D-Glyceraldehyde 3-phosphate <=> D-Ribose 5-phosphate + D-Xylulose 5-phosphate (R01641, EC 2.2.1.1). Catalysed by transketolase: CHL67_04600, CHL67_06795, tkt.
* D-Ribose 5-phosphate <=> 5-Phospho-alpha-D-ribose 1-diphosphate. ATP + D-Ribose 5-phosphate <=> AMP + 5-Phospho-alpha-D-ribose 1-diphosphate (R01049, EC 2.7.6.1). Catalysed by ribose-phosphate pyrophosphokinase: CHL67_03955.
* D-Ribose 5-phosphate <=> D-Ribulose 5-phosphate (R01056, EC 5.3.1.6). Catalysed by ribose 5-phosphate isomerase B: rpiB (CHL67_06165).
* D-Glyceraldehyde 3-phosphate + Sedoheptulose 7-phosphate <=> D-Erythrose 4-phosphate + D-Fructose 6-phosphate. Sedoheptulose 7-phosphate + D-Glyceraldehyde 3-phosphate <=> D-Erythrose 4-phosphate + D-Fructose 6-phosphate (R08575, EC 2.2.1.2). Catalysed by transaldolase: fsa (CHL67_11475).
* D-Fructose 6-phosphate <=> D-Fructose 1,6-bisphosphate. D-Fructose 1,6-bisphosphate + H2O <=> D-Fructose 6-phosphate + Orthophosphate (R00762, EC 3.1.3.11). Catalysed by fructose-1,6-bisphosphatase I: CHL67_08140.
* D-Mannose 1-phosphate <=> NDP-D-mannose (R11429). Catalysed by NDP-mannose synthase: CHL67_02585.
* 2-Oxoadipate <=> Glutaryl-CoA. 2-Oxoadipate + CoA + NAD+ <=> Glutaryl-CoA + CO2 + NADH + H+ (R01933, EC 1.2.1.-). Catalysed by dihydrolipoyl dehydrogenase: lpdA.
* Indole <=> L-Tryptophan. L-Serine + Indole <=> L-Tryptophan + H2O (R00674, EC 4.2.1.20). Catalysed by tryptophan synthase alpha chain: CHL67_03035; tryptophan synthase beta chain: trpB; tryptophan synthase beta chain: CHL67_01750.
* L-Arginine <=> Agmatine. L-Arginine <=> Agmatine + CO2 (R00566, EC 4.1.1.19). Catalysed by arginine decarboxylase: CHL67_08205.
* Agmatine <=> N-Carbamoylputrescine. Agmatine + H2O <=> N-Carbamoylputrescine + Ammonia (R01416, EC 3.5.3.12). Catalysed by agmatine deiminase: CHL67_07730.
* Prephenate <=> 3-(4-Hydroxyphenyl)pyruvate. Prephenate + NAD+ <=> 3-(4-Hydroxyphenyl)pyruvate + CO2 + NADH + H+ (R01728, EC 1.3.1.12). Catalysed by prephenate dehydrogenase: CHL67_11275.
* Isocitrate <=> Oxalosuccinate. Isocitrate + NADP+ <=> Oxalosuccinate + NADPH + H+ (R01899, EC 1.1.1.42). Catalysed by isocitrate dehydrogenase: CHL67_03105.
* Oxalosuccinate <=> 2-Oxoglutarate. Oxalosuccinate <=> 2-Oxoglutarate + CO2 (R00268, EC 1.1.1.42). Catalysed by isocitrate dehydrogenase: CHL67_03105.
* (S)-Malate <=> Fumarate. (S)-Malate <=> Fumarate + H2O (R01082, EC 4.2.1.2). Catalysed by fumarate hydratase, class II: fumC (CHL67_06715).
* D-Glucose 1-phosphate <=> alpha-D-Glucose 6-phosphate (R00959, EC 5.4.2.2). Catalysed by phosphoglucomutase: CHL67_06725.
* alpha-D-Glucose 6-phosphate <=> beta-D-Glucose 6-phosphate (R02739, EC 5.3.1.9). Catalysed by glucose-6-phosphate isomerase: CHL67_04780.
* beta-D-Glucose 6-phosphate <=> D-Glucono-1,5-lactone 6-phosphate. beta-D-Glucose 6-phosphate + NADP+ <=> D-Glucono-1,5-lactone 6-phosphate + NADPH + H+ (R02736, EC 1.1.1.363, 1.1.1.49). Catalysed by glucose-6-phosphate 1-dehydrogenase: CHL67_10145.
* D-Glucono-1,5-lactone 6-phosphate <=> 6-Phospho-D-gluconate. D-Glucono-1,5-lactone 6-phosphate + H2O <=> 6-Phospho-D-gluconate (R02035, EC 3.1.1.31). Catalysed by 6-phosphogluconolactonase: pgl (CHL67_10140).
* 6-Phospho-D-gluconate <=> D-Ribulose 5-phosphate. 6-Phospho-D-gluconate + NADP+ <=> D-Ribulose 5-phosphate + CO2 + NADPH + H+ (R01528, EC 1.1.1.44). Catalysed by 6-phosphogluconate dehydrogenase: gnd (CHL67_10150).
* 6-Phospho-D-gluconate <=> D-Ribulose 5-phosphate. 6-Phospho-D-gluconate + NAD+ <=> D-Ribulose 5-phosphate + CO2 + NADH + H+ (R10221, EC 1.1.1.343). Catalysed by 6-phosphogluconate dehydrogenase: gnd.
* beta-D-Glucose 6-phosphate <=> D-Glucono-1,5-lactone 6-phosphate. beta-D-Glucose 6-phosphate + NAD+ <=> D-Glucono-1,5-lactone 6-phosphate + NADH + H+ (R10907, EC 1.1.1.363). Catalysed by glucose-6-phosphate 1-dehydrogenase: CHL67_10145.
* alpha-D-Glucose 6-phosphate <=> beta-D-Fructose 6-phosphate (R02740, EC 5.3.1.9). Catalysed by glucose-6-phosphate isomerase: CHL67_04780.
* alpha-D-Glucose 6-phosphate <=> D-Fructose 6-phosphate (R13199, EC 5.3.1.9). Catalysed by glucose-6-phosphate isomerase: CHL67_04780.
* D-Glucose 1-phosphate <=> D-Glucose 6-phosphate (R08639, EC 5.4.2.2). Catalysed by phosphoglucomutase: CHL67_06725.
* D-Glucose 6-phosphate <=> D-Fructose 6-phosphate (R00771, EC 5.3.1.9). Catalysed by glucose-6-phosphate isomerase: CHL67_04780.
* 1D-myo-Inositol 3-phosphate <=> myo-Inositol. 1D-myo-Inositol 3-phosphate + H2O <=> myo-Inositol + Orthophosphate (R01187, EC 3.1.3.25). Catalysed by myo-inositol-1(or 4)-monophosphatase: CHL67_09180.
* Starch <=> D-Glucose 1-phosphate. Starch + Orthophosphate <=> Amylose + D-Glucose 1-phosphate (R02111, EC 2.4.1.1). Catalysed by glycogen phosphorylase: CHL67_08895.
* Starch <=> Maltose + Dextrin. Starch <=> Dextrin + Maltose (R02112, EC 3.2.1.1). Catalysed by maltose alpha-D-glucosyltransferase / alpha-amylase: treS (CHL67_01045).
* Maltodextrin <=> Maltose. Maltodextrin + H2O <=> Maltose (R11262, EC 3.2.1.1). Catalysed by maltose alpha-D-glucosyltransferase / alpha-amylase: treS.
* 3,4-Dihydroanhydrorhodovibrin <=> 3',4'-Dihydrorhodovibrin. 3,4-Dihydroanhydrorhodovibrin + H2O <=> 3',4'-Dihydrorhodovibrin (R07528, EC 4.2.1.131). Catalysed by carotenoid 1,2-hydratase: CHL67_02450.
* L-Homoserine <=> O-Succinyl-L-homoserine. Succinyl-CoA + L-Homoserine <=> CoA + O-Succinyl-L-homoserine (R01777, EC 2.3.1.46). Catalysed by homoserine O-acetyltransferase/O-succinyltransferase: metX (CHL67_03215).
* Succinate <=> Succinyl-CoA. ATP + Succinate + CoA <=> ADP + Orthophosphate + Succinyl-CoA (R00405, EC 6.2.1.5). Catalysed by succinyl-CoA synthetase alpha subunit: CHL67_02245; succinyl-CoA synthetase beta subunit: CHL67_08635.
* Succinate <=> Fumarate. Quinone + Succinate <=> Hydroquinone + Fumarate (R02164, EC 1.3.5.1). Catalysed by succinate dehydrogenase flavoprotein subunit: CHL67_01260, CHL67_11650; succinate dehydrogenase iron-sulfur subunit: CHL67_01265, CHL67_07580; succinate dehydrogenase cytochrome b subunit: CHL67_01270, sdhC (CHL67_11660); succinate dehydrogenase membrane anchor subunit: CHL67_11655.
* gamma-Carotene <=> Chlorobactene. gamma-Carotene + 2 Acceptor <=> Chlorobactene + 2 Reduced acceptor (R07541, EC 1.3.99.39). Catalysed by carotenoid phi-ring synthase / carotenoid chi-ring synthase: CHL67_02745.
* Chlorobactene <=> Hydroxychlorobactene. Chlorobactene + H2O <=> Hydroxychlorobactene (R07543, EC 4.2.1.131). Catalysed by carotenoid 1,2-hydratase: CHL67_02450.
* Hydroxychlorobactene <=> Hydroxychlorobactene glucoside (R07544). Catalysed by chlorobactene glucosyltransferase: CHL67_10515.
* Hydroxychlorobactene glucoside <=> Hydroxychlorobactene glucoside ester (R07545). Catalysed by chlorobactene lauroyltransferase: CHL67_04620.
* 1'-Hydroxy-gamma-carotene <=> 1'-Hydroxy-gamma-carotene glucoside (R07546). Catalysed by chlorobactene glucosyltransferase: CHL67_10515.
* 1'-Hydroxy-gamma-carotene glucoside <=> 1'-Hydroxy-gamma-carotene glucoside ester (R07547). Catalysed by chlorobactene lauroyltransferase: CHL67_04620.
* Fe-coproporphyrin III <=> Coproporphyrin III. Fe-coproporphyrin III + 2 H+ <=> Coproporphyrin III + Fe2+ (R11329, EC 4.99.1.9). Catalysed by protoporphyrin/coproporphyrin ferrochelatase: CHL67_09535.
* Aminofructose 6-phosphate <=> Iminoerythrose 4-phosphate. Aminofructose 6-phosphate + D-Ribose 5-phosphate <=> Iminoerythrose 4-phosphate + Sedoheptulose 7-phosphate (R06590, EC 2.2.1.1). Catalysed by transketolase: CHL67_04600, CHL67_06795, tkt.
* AMP <=> ADP. ATP + AMP <=> 2 ADP (R00127, EC 2.7.4.3). Catalysed by adenylate kinase: CHL67_05515.
* IMP <=> 1-(5'-Phosphoribosyl)-5-formamido-4-imidazolecarboxamide. IMP + H2O <=> 1-(5'-Phosphoribosyl)-5-formamido-4-imidazolecarboxamide (R01127, EC 3.5.4.10). Catalysed by phosphoribosylaminoimidazolecarboxamide formyltransferase / IMP cyclohydrolase: CHL67_02730.
* IMP <=> Xanthosine 5'-phosphate. IMP + NAD+ + H2O <=> Xanthosine 5'-phosphate + NADH + H+ (R01130, EC 1.1.1.205). Catalysed by IMP dehydrogenase: CHL67_04255.
* Xanthosine 5'-phosphate <=> Xanthine. Xanthosine 5'-phosphate + Diphosphate <=> Xanthine + 5-Phospho-alpha-D-ribose 1-diphosphate (R02142, EC 2.4.2.8). Catalysed by hypoxanthine phosphoribosyltransferase: hpt (CHL67_07875).
* Xanthosine 5'-phosphate <=> Xanthosine. Xanthosine 5'-phosphate + H2O <=> Xanthosine + Orthophosphate (R02719, EC 3.1.3.5). Catalysed by 5'/3'-nucleotidase: CHL67_09800.
* Xanthosine <=> Xanthine. Xanthosine + Orthophosphate <=> Xanthine + alpha-D-Ribose 1-phosphate (R02297, EC 2.4.2.1). Catalysed by purine-nucleoside phosphorylase: CHL67_08065.
* Sulfate <=> Adenylyl sulfate. ATP + Sulfate <=> Diphosphate + Adenylyl sulfate (R00529, EC 2.7.7.4). Catalysed by bifunctional enzyme CysN/CysC: CHL67_01885; sulfate adenylyltransferase subunit 2: CHL67_01880.
* L-Asparagine <=> L-Aspartate. ATP + L-Aspartate + L-Glutamine + H2O <=> AMP + Diphosphate + L-Asparagine + L-Glutamate (R00578, EC 6.3.5.4). Catalysed by asparagine synthase (glutamine-hydrolysing): asnB (CHL67_02625).
* Ethanol <=> Acetaldehyde. Ethanol + NAD+ <=> Acetaldehyde + NADH + H+ (R00754, EC 1.1.1.1). Catalysed by alcohol dehydrogenase, propanol-preferring: CHL67_04450.
* 5-Phosphoribosylamine <=> 5-Phospho-alpha-D-ribose 1-diphosphate. 5-Phosphoribosylamine + Diphosphate + L-Glutamate <=> L-Glutamine + 5-Phospho-alpha-D-ribose 1-diphosphate + H2O (R01072, EC 2.4.2.14). Catalysed by amidophosphoribosyltransferase: CHL67_02690.
* L-Leucine <=> 4-Methyl-2-oxopentanoate. L-Leucine + 2-Oxoglutarate <=> 4-Methyl-2-oxopentanoate + L-Glutamate (R01090, EC 2.6.1.42). Catalysed by branched-chain amino acid aminotransferase: CHL67_08950.
* Apo-[acyl-carrier protein] <=> Acyl-carrier protein. CoA + Apo-[acyl-carrier protein] <=> Adenosine 3',5'-bisphosphate + Acyl-carrier protein (R01625, EC 2.7.8.7). Catalysed by holo-[acyl-carrier protein] synthase: acpS (CHL67_01095).
* N-Acetylornithine <=> N-Acetyl-L-glutamate 5-semialdehyde. N-Acetylornithine + 2-Oxoglutarate <=> N-Acetyl-L-glutamate 5-semialdehyde + L-Glutamate (R02283, EC 2.6.1.11). Catalysed by acetylornithine/N-succinyldiaminopimelate aminotransferase: CHL67_08705.
* 5-Phosphoribosylamine <=> 5'-Phosphoribosylglycinamide. ATP + 5-Phosphoribosylamine + Glycine <=> ADP + Orthophosphate + 5'-Phosphoribosylglycinamide (R04144, EC 6.3.4.13). Catalysed by phosphoribosylamine---glycine ligase: CHL67_09250.
* 5'-Phosphoribosylglycinamide <=> 5'-Phosphoribosyl-N-formylglycinamide. 10-Formyltetrahydrofolate + 5'-Phosphoribosylglycinamide <=> Tetrahydrofolate + 5'-Phosphoribosyl-N-formylglycinamide (R04325, EC 2.1.2.2). Catalysed by phosphoribosylglycinamide formyltransferase 1: CHL67_02725.
* 5'-Phosphoribosyl-N-formylglycinamide <=> 2-(Formamido)-N1-(5'-phosphoribosyl)acetamidine. ATP + 5'-Phosphoribosyl-N-formylglycinamide + L-Glutamine + H2O <=> ADP + Orthophosphate + 2-(Formamido)-N1-(5'-phosphoribosyl)acetamidine + L-Glutamate (R04463, EC 6.3.5.3). Catalysed by phosphoribosylformylglycinamidine synthase subunit PurS: CHL67_04050; phosphoribosylformylglycinamidine synthase subunit PurQ / glutaminase: CHL67_04055; phosphoribosylformylglycinamidine synthase subunit PurL: CHL67_06400.
* 2-(Formamido)-N1-(5'-phosphoribosyl)acetamidine <=> Aminoimidazole ribotide. ATP + 2-(Formamido)-N1-(5'-phosphoribosyl)acetamidine <=> ADP + Orthophosphate + Aminoimidazole ribotide (R04208, EC 6.3.3.1). Catalysed by phosphoribosylformylglycinamidine cyclo-ligase: CHL67_11335.
* 5-Carboxyamino-1-(5-phospho-D-ribosyl)imidazole <=> 1-(5-Phospho-D-ribosyl)-5-amino-4-imidazolecarboxylate (R07405, EC 5.4.99.18). Catalysed by 5-(carboxyamino)imidazole ribonucleotide mutase: purE (CHL67_08685).
* 1-(5-Phospho-D-ribosyl)-5-amino-4-imidazolecarboxylate <=> 1-(5'-Phosphoribosyl)-5-amino-4-(N-succinocarboxamide)-imidazole. ATP + 1-(5-Phospho-D-ribosyl)-5-amino-4-imidazolecarboxylate + L-Aspartate <=> ADP + Orthophosphate + 1-(5'-Phosphoribosyl)-5-amino-4-(N-succinocarboxamide)-imidazole (R04591, EC 6.3.2.6). Catalysed by phosphoribosylaminoimidazole-succinocarboxamide synthase: CHL67_04590.
* 1-(5'-Phosphoribosyl)-5-amino-4-(N-succinocarboxamide)-imidazole <=> 1-(5'-Phosphoribosyl)-5-amino-4-imidazolecarboxamide. 1-(5'-Phosphoribosyl)-5-amino-4-(N-succinocarboxamide)-imidazole <=> Fumarate + 1-(5'-Phosphoribosyl)-5-amino-4-imidazolecarboxamide (R04559, EC 4.3.2.2). Catalysed by adenylosuccinate lyase: CHL67_04890.
* 1-(5'-Phosphoribosyl)-5-amino-4-imidazolecarboxamide <=> 1-(5'-Phosphoribosyl)-5-formamido-4-imidazolecarboxamide. 10-Formyltetrahydrofolate + 1-(5'-Phosphoribosyl)-5-amino-4-imidazolecarboxamide <=> Tetrahydrofolate + 1-(5'-Phosphoribosyl)-5-formamido-4-imidazolecarboxamide (R04560, EC 2.1.2.3). Catalysed by phosphoribosylaminoimidazolecarboxamide formyltransferase / IMP cyclohydrolase: CHL67_02730.
* 5'-Phosphoribosylglycinamide <=> 5'-Phosphoribosyl-N-formylglycinamide. Formate + ATP + 5'-Phosphoribosylglycinamide <=> ADP + Orthophosphate + 5'-Phosphoribosyl-N-formylglycinamide (R06974, EC 6.3.1.21). Catalysed by phosphoribosylglycinamide formyltransferase 2: CHL67_11785.
* 2-Octaprenyl-6-methoxy-1,4-benzoquinone <=> 2-Octaprenyl-3-methyl-6-methoxy-1,4-benzoquinone. 2-Octaprenyl-6-methoxy-1,4-benzoquinone + S-Adenosyl-L-methionine <=> 2-Octaprenyl-3-methyl-6-methoxy-1,4-benzoquinone + S-Adenosyl-L-homocysteine (R04990). Catalysed by demethylmenaquinone methyltransferase / 2-methoxy-6-polyprenyl-1,4-benzoquinol methylase: CHL67_09550.
* Divinyl chlorophyllide a <=> Chlorophyllide. Divinyl chlorophyllide a + NADPH + H+ <=> Chlorophyllide + NADP+ (R06272, EC 1.3.1.75). Catalysed by divinyl chlorophyllide a 8-vinyl-reductase: CHL67_05860.
* Protochlorophyllide <=> Divinylprotochlorophyllide. Divinylprotochlorophyllide + 2 H+ <=> Protochlorophyllide (R06271). Catalysed by divinyl protochlorophyllide a 8-vinyl-reductase: bchJ (CHL67_10645).
* Protochlorophyllide <=> Divinylprotochlorophyllide. Divinylprotochlorophyllide + NADPH + H+ <=> Protochlorophyllide + NADP+ (R06896, EC 1.3.1.75). Catalysed by divinyl chlorophyllide a 8-vinyl-reductase: CHL67_05860.
* Chlorophyllide <=> Protochlorophyllide. Chlorophyllide + Oxidized ferredoxin + 2 ADP + 2 Orthophosphate <=> Protochlorophyllide + Reduced ferredoxin + 2 ATP + 2 H2O (R06282, EC 1.3.7.7). Catalysed by light-independent protochlorophyllide reductase subunit L: CHL67_10665; light-independent protochlorophyllide reductase subunit N: bchN (CHL67_10675); light-independent protochlorophyllide reductase subunit B: CHL67_10670.
* Chlorophyllide <=> Chlorophyll a. Chlorophyllide + Phytyl diphosphate <=> Chlorophyll a + Diphosphate (R06284, EC 2.5.1.62). Catalysed by chlorophyll/bacteriochlorophyll a synthase: CHL67_04500, CHL67_08975.
* Chlorophyllide b <=> Chlorophyll b. Chlorophyllide b + Phytyl diphosphate <=> Chlorophyll b + Diphosphate (R09067, EC 2.5.1.62). Catalysed by chlorophyll/bacteriochlorophyll a synthase: CHL67_04500, CHL67_08975.
* Chlorophyllide <=> 3-Vinylbacteriochlorophyllide a. Chlorophyllide + 2 Reduced ferredoxin + ATP + H2O + 2 H+ <=> 3-Vinylbacteriochlorophyllide a + 2 Oxidized ferredoxin + ADP + Orthophosphate (R09053, EC 1.3.7.15). Catalysed by 3,8-divinyl chlorophyllide a/chlorophyllide a reductase subunit X: CHL67_03600; 3,8-divinyl chlorophyllide a/chlorophyllide a reductase subunit Y: bchY (CHL67_09910); 3,8-divinyl chlorophyllide a/chlorophyllide a reductase subunit Z: bchZ (CHL67_00825).
* 3-Vinylbacteriochlorophyllide a <=> 3-Hydroxyethylbacteriochlorophyllide a. 3-Vinylbacteriochlorophyllide a + H2O <=> 3-Hydroxyethylbacteriochlorophyllide a (R09054, EC 4.2.1.165). Catalysed by 3-vinyl bacteriochlorophyllide hydratase: bchF (CHL67_03610).
* 3-Hydroxyethylbacteriochlorophyllide a <=> Bacteriochlorophyllide a. 3-Hydroxyethylbacteriochlorophyllide a + NAD+ <=> Bacteriochlorophyllide a + NADH + H+ (R09055, EC 1.1.1.396). Catalysed by bacteriochlorophyllide a dehydrogenase: bchC (CHL67_03605).
* Bacteriochlorophyllide a <=> Geranylgeranyl bacteriochlorophyllide a. Geranylgeranyl diphosphate + Bacteriochlorophyllide a <=> Geranylgeranyl bacteriochlorophyllide a + Diphosphate (R11514, EC 2.5.1.133). Catalysed by chlorophyll/bacteriochlorophyll a synthase: CHL67_04500, CHL67_08975.
* Chlorophyllide <=> 3-Hydroxyethylchlorophyllide a. Chlorophyllide + H2O <=> 3-Hydroxyethylchlorophyllide a (R09059, EC 4.2.1.165). Catalysed by 3-vinyl bacteriochlorophyllide hydratase: bchF.
* 3-Hydroxyethylchlorophyllide a <=> 3-Hydroxyethylbacteriochlorophyllide a. 3-Hydroxyethylchlorophyllide a + 2 Reduced ferredoxin + ATP + H2O + 2 H+ <=> 3-Hydroxyethylbacteriochlorophyllide a + 2 Oxidized ferredoxin + ADP + Orthophosphate (R09060, EC 1.3.7.15). Catalysed by 3,8-divinyl chlorophyllide a/chlorophyllide a reductase subunit X: CHL67_03600; 3,8-divinyl chlorophyllide a/chlorophyllide a reductase subunit Y: bchY; 3,8-divinyl chlorophyllide a/chlorophyllide a reductase subunit Z: bchZ.
* Chlorophyllide <=> 8-Ethyl-12-methyl-3-vinylbacteriochlorophyllide d. Chlorophyllide + H2O <=> 8-Ethyl-12-methyl-3-vinylbacteriochlorophyllide d + Methanol + CO2 (R09061, EC 3.1.1.100). Catalysed by chlorophyllide a hydrolase: CHL67_05920.
* 8-Ethyl-12-methyl-3-vinylbacteriochlorophyllide d <=> 8,12-Diethyl-3-vinylbacteriochlorophyllide d. 8-Ethyl-12-methyl-3-vinylbacteriochlorophyllide d + S-Adenosyl-L-methionine <=> 8,12-Diethyl-3-vinylbacteriochlorophyllide d + S-Adenosyl-L-homocysteine (R11507, EC 2.1.1.331). Catalysed by bacteriochlorophyllide d C-12(1)-methyltransferase: CHL67_04105.
* 8,12-Diethyl-3-vinylbacteriochlorophyllide d <=> 12-Ethyl-8-propyl-3-vinylbacteriochlorophyllide d. 8,12-Diethyl-3-vinylbacteriochlorophyllide d + S-Adenosyl-L-methionine <=> 12-Ethyl-8-propyl-3-vinylbacteriochlorophyllide d + S-Adenosyl-L-homocysteine (R11508, EC 2.1.1.332). Catalysed by bacteriochlorophyllide d C-8(2)-methyltransferase: CHL67_01205.
* 12-Ethyl-8-propyl-3-vinylbacteriochlorophyllide d <=> 12-Ethyl-8-isobutyl-3-vinylbacteriochlorophyllide d. 12-Ethyl-8-propyl-3-vinylbacteriochlorophyllide d + S-Adenosyl-L-methionine <=> 12-Ethyl-8-isobutyl-3-vinylbacteriochlorophyllide d + S-Adenosyl-L-homocysteine (R11509, EC 2.1.1.332). Catalysed by bacteriochlorophyllide d C-8(2)-methyltransferase: CHL67_01205.
* 12-Ethyl-8-isobutyl-3-vinylbacteriochlorophyllide d <=> 12-Ethyl-8-isobutylbacteriochlorophyllide d. 12-Ethyl-8-isobutyl-3-vinylbacteriochlorophyllide d + H2O <=> 12-Ethyl-8-isobutylbacteriochlorophyllide d (R11513, EC 4.2.1.169). Catalysed by 3-vinyl bacteriochlorophyllide hydratase: bchF (CHL67_01210).
* 12-Ethyl-8-propyl-3-vinylbacteriochlorophyllide d <=> 12-Ethyl-8-propylbacteriochlorophyllide d. 12-Ethyl-8-propyl-3-vinylbacteriochlorophyllide d + H2O <=> 12-Ethyl-8-propylbacteriochlorophyllide d (R11512, EC 4.2.1.169). Catalysed by 3-vinyl bacteriochlorophyllide hydratase: bchF.
* 8,12-Diethyl-3-vinylbacteriochlorophyllide d <=> 8,12-Diethylbacteriochlorophyllide d. 8,12-Diethyl-3-vinylbacteriochlorophyllide d + H2O <=> 8,12-Diethylbacteriochlorophyllide d (R11511, EC 4.2.1.169). Catalysed by 3-vinyl bacteriochlorophyllide hydratase: bchF.
* 8-Ethyl-12-methyl-3-vinylbacteriochlorophyllide d <=> 8-Ethyl-12-methylbacteriochlorophyllide d. 8-Ethyl-12-methyl-3-vinylbacteriochlorophyllide d + H2O <=> 8-Ethyl-12-methylbacteriochlorophyllide d (R11510, EC 4.2.1.169). Catalysed by 3-vinyl bacteriochlorophyllide hydratase: bchF.
* Bacteriochlorophyllide d <=> Bacteriochlorophyllide c. Bacteriochlorophyllide d + S-Adenosyl-L-methionine <=> Bacteriochlorophyllide c + S-Adenosyl-L-homocysteine (R09063, EC 2.1.1.333). Catalysed by bacteriochlorophyllide d C-20 methyltransferase: bchU (CHL67_11640).
* Bacteriochlorophyllide c <=> Bacteriochlorophyll c. Bacteriochlorophyllide c + trans,trans-Farnesyl diphosphate <=> Bacteriochlorophyll c + Diphosphate (R09064, EC 2.5.1.-). Catalysed by bacteriochlorophyll c synthase: CHL67_03755.
* Bacteriochlorophyllide d <=> Bacteriochlorophyll d. Bacteriochlorophyllide d + trans,trans-Farnesyl diphosphate <=> Bacteriochlorophyll d + Diphosphate (R09065, EC 2.5.1.-). Catalysed by bacteriochlorophyll c synthase: CHL67_03755.
* Bacteriochlorophyll a <=> Geranylgeranyl bacteriochlorophyllide a. Bacteriochlorophyll a + 3 NADP+ <=> Geranylgeranyl bacteriochlorophyllide a + 3 NADPH + 3 H+ (R11226, EC 1.3.1.111). Catalysed by geranylgeranyl diphosphate/geranylgeranyl-bacteriochlorophyllide a reductase: CHL67_00125.
* Prephytoene diphosphate <=> all-trans-Phytoene + Diphosphate (R07270, EC 2.5.1.32). Catalysed by 15-cis-phytoene synthase: CHL67_03860.

The pathway described above: Biosynthesis of secondary metabolites - Prosthecochloris sp. GSB1
KEGG pathway pros01110
